Cardiolipin Biosynthesis CL(a-13:0/i-16:0/i-17:0/18:0) (SMP0513756)

Organism: Mus musculus
Category: Metabolite Pathway / Metabolic

Description
Cardiolipin (CL) is an important component of the inner mitochondrial membrane where it constitutes about 20% of the total lipid composition. It is essential for the optimal function of numerous enzymes that are involved in mitochondrial energy metabolism (Wikipedia). Cardiolipin biosynthesis occurs mainly in the mitochondria, but there also exists an alternative synthesis route for CDP-diacylglycerol that takes place in the endoplasmic reticulum. This second route may supplement this pathway. All membrane-localized enzymes are coloured dark green in the image. First, dihydroxyacetone phosphate (or glycerone phosphate) from glycolysis is used by the cytosolic enzyme glycerol-3-phosphate dehydrogenase [NAD(+)] to synthesize sn-glycerol 3-phosphate. Second, the mitochondrial outer membrane enzyme glycerol-3-phosphate acyltransferase esterifies an acyl-group to the sn-1 position of sn-glycerol 3-phosphate to form 1-acyl-sn-glycerol 3-phosphate (lysophosphatidic acid or LPA). Third, the enzyme 1-acyl-sn-glycerol-3-phosphate acyltransferase converts LPA into phosphatidic acid (PA or 1,2-diacyl-sn-glycerol 3-phosphate) by esterifying an acyl-group to the sn-2 position of the glycerol backbone. PA is then transferred to the inner mitochondrial membrane to continue cardiolipin synthesis. Fourth, magnesium-dependent phosphatidate cytidylyltransferase catalyzes the conversion of PA into CDP-diacylglycerol. Fifth, CDP-diacylglycerol--glycerol-3-phosphate 3-phosphatidyltransferase synthesizes phosphatidylglycerophosphate (PGP). Sixth, phosphatidylglycerophosphatase and protein-tyrosine phosphatase dephosphorylates PGP to form phosphatidylglycerol (PG). Last, cardiolipin synthase catalyzes the synthesis of cardiolipin by transferring a phosphatidyl group from a second CDP-diacylglycerol to PG. It requires a divalent metal cation cofactor.

Reactions among these elements
1. Dihydroxyacetone phosphate + NADH => Glycerol 3-phosphate + NAD; catalysed by Glycerol-3-phosphate dehydrogenase [NAD(+)], cytoplasmic (Gpd1)
2. Anteisotridecanoyl-CoA + Glycerol 3-phosphate => Coenzyme A + LysoPA(a-13:0/0:0); catalysed by Glycerol-3-phosphate acyltransferase
3. LysoPA(a-13:0/0:0) + Isohexadecanoyl-CoA => PA(a-13:0/i-16:0) + Coenzyme A; catalysed by 1-Acyl-sn-glycerol-3-phosphate acyltransferase epsilon
4. Cytidine triphosphate + PA(a-13:0/i-16:0) => Pyrophosphate + CDP-DG(a-13:0/i-16:0); catalysed by Phosphatidate cytidylyltransferase 2
5. CDP-DG(a-13:0/i-16:0) + Glycerol 3-phosphate => PGP(a-13:0/i-16:0) + Cytidine monophosphate; catalysed by CDP-diacylglycerol--glycerol-3-phosphate 3-phosphatidyltransferase, mitochondrial

Proteins
Glycerol-3-phosphate dehydrogenase [NAD(+)], cytoplasmic (Gpd1, P13707); Glycerol-3-phosphate dehydrogenase [NAD(+)], cytoplasmic (Gpd1, Q5DTS5); 1-Acyl-sn-glycerol-3-phosphate acyltransferase epsilon (Agpat5, Q9D1E8); 1-acyl-sn-glycerol-3-phosphate acyltransferase epsilon (Agpat5, Q8CGN6); Phosphatidate cytidylyltransferase 2 (Cds2, Q99L43); Phosphatidate cytidylyltransferase 2 (Cds2, Q6NSU1); CDP-diacylglycerol--glycerol-3-phosphate 3-phosphatidyltransferase, mitochondrial (Pgs1, Q8BHF7); CDP-diacylglycerol--glycerol-3-phosphate 3-phosphatidyltransferase, mitochondrial (Pgs1, Q8R4R7); Phosphatidylglycerophosphatase and protein-tyrosine phosphatase 1 (Ptpmt1, Q66GT5); Phosphatidylglycerophosphatase and protein-tyrosine phosphatase 1 (Ptpmt1, Q9D622); Glycerol-3-phosphate acyltransferase; Cardiolipin synthase

Genes in the diagram
Gpam, Crls1

Metabolites
Anteisotridecanoyl-CoA; CDP-DG(a-13:0/i-16:0); Coenzyme A; Cytidine monophosphate; Cytidine triphosphate; Dihydroxyacetone phosphate; Glycerol 3-phosphate; Hydrogen Ion; Isohexadecanoyl-CoA; LysoPA(a-13:0/0:0); NAD; NADH; PA(a-13:0/i-16:0); PG(16:0/16:0); PGP(a-13:0/i-16:0); Phosphate; Pyrophosphate; Water

References
PMID 3027100, PMID 3755721, PMID 3015943, PMID 1721057, PMID 16682971, PMID 16141072